Pathway: Terpenoid backbone biosynthesis - Staphylococcus epidermidis PM221
KEGG pathway sepp00900
Organism: Staphylococcus epidermidis PM221 (Prokaryotes > Bacteria > Bacilli > Staphylococcus)
Projected from a reference pathway through KEGG orthologs, so not all of it need apply to this organism.
Class: Metabolism > Metabolism of terpenoids and polyketides

Terpenoids, also known as isoprenoids, are a large class of natural products consisting of isoprene (C5) units. There are two biosynthetic pathways, the mevalonate pathway and the non-mevalonate pathway or the MEP/DOXP pathway, for the terpenoid building blocks: isopentenyl diphosphate (IPP) and dimethylallyl diphosphate (DMAPP). The action of prenyltransferases then generates higher-order building blocks: geranyl diphosphate (GPP), farsenyl diphosphate (FPP), and geranylgeranyl diphosphate (GGPP), which are the precursors of monoterpenoids (C10), sesquiterpenoids (C15), and diterpenoids (C20), respectively. Condensation of these building blocks gives rise to the precursors of sterols (C30) and carotenoids (C40). The MEP/DOXP pathway is absent in higher animals and fungi, but in green plants the MEP/DOXP and mevalonate pathways co-exist in separate cellular compartments. The MEP/DOXP pathway, operating in the plastids, is responsible for the formation of essential oil monoterpenes and linalyl acetate, some sesquiterpenes, diterpenes, and carotenoids and phytol. The mevalonate pathway, operating in the cytosol, gives rise to triterpenes, sterols, and most sesquiterpenes.

C10-C20 isoprenoid biosynthesis, bacteria (module M00364, complete in this genome)
Step 1: Dimethylallyl diphosphate + Isopentenyl diphosphate => Geranyl diphosphate. Dimethylallyl diphosphate + Isopentenyl diphosphate <=> Diphosphate + Geranyl diphosphate (R01658, EC 2.5.1.1). Catalysed by geranylgeranyl diphosphate synthase, type II: SEB_01222.
Step 2: Geranyl diphosphate + Isopentenyl diphosphate => trans,trans-Farnesyl diphosphate. Geranyl diphosphate + Isopentenyl diphosphate <=> Diphosphate + trans,trans-Farnesyl diphosphate (R02003, EC 2.5.1.10). Catalysed by geranylgeranyl diphosphate synthase, type II: SEB_01222.
Step 3: trans,trans-Farnesyl diphosphate + Isopentenyl diphosphate => Geranylgeranyl diphosphate. trans,trans-Farnesyl diphosphate + Isopentenyl diphosphate <=> Diphosphate + Geranylgeranyl diphosphate (R02061, EC 2.5.1.29). Catalysed by geranylgeranyl diphosphate synthase, type II: SEB_01222.

C5 isoprenoid biosynthesis, mevalonate pathway (module M00095, partly present)
Step 1: Acetyl-CoA <=> Acetoacetyl-CoA. 2 Acetyl-CoA <=> CoA + Acetoacetyl-CoA (R00238, EC 2.3.1.9). Catalysed by acetyl-CoA C-acetyltransferase: SEB_00266, SEB_02379.
Step 2: Acetoacetyl-CoA + Acetyl-CoA => (S)-3-Hydroxy-3-methylglutaryl-CoA. (S)-3-Hydroxy-3-methylglutaryl-CoA + CoA <=> Acetyl-CoA + H2O + Acetoacetyl-CoA (R01978, EC 2.3.3.10). Catalysed by hydroxymethylglutaryl-CoA synthase: SEB_02115.
Step 3: (S)-3-Hydroxy-3-methylglutaryl-CoA => (R)-Mevalonate. Reaction R02082. No gene is listed for this step.
Step 4: (R)-Mevalonate => (R)-5-Phosphomevalonate. ATP + (R)-Mevalonate <=> ADP + (R)-5-Phosphomevalonate (R02245, EC 2.7.1.36). Catalysed by mevalonate kinase: SEB_00283.
Step 5: (R)-5-Phosphomevalonate => (R)-5-Diphosphomevalonate. ATP + (R)-5-Phosphomevalonate <=> ADP + (R)-5-Diphosphomevalonate (R03245, EC 2.7.4.2). Catalysed by phosphomevalonate kinase: SEB_00285.
Step 6: (R)-5-Diphosphomevalonate => Isopentenyl diphosphate. ATP + (R)-5-Diphosphomevalonate <=> ADP + Orthophosphate + Isopentenyl diphosphate + CO2 (R01121, EC 4.1.1.33). Catalysed by diphosphomevalonate decarboxylase: SEB_00284.
Step 7: Isopentenyl diphosphate <=> Dimethylallyl diphosphate (R01123, EC 5.3.3.2). Catalysed by isopentenyl-diphosphate Delta-isomerase: SEB_01932.

Further reactions
* (S)-3-Hydroxy-3-methylglutaryl-CoA <=> (R)-Mevalonate. (R)-Mevalonate + CoA + 2 NAD+ <=> (S)-3-Hydroxy-3-methylglutaryl-CoA + 2 NADH + 2 H+ (R02081, EC 1.1.1.88). Catalysed by hydroxymethylglutaryl-CoA reductase: SEB_02114.
* 4-(Cytidine 5'-diphospho)-2-C-methyl-D-erythritol => 2-Phospho-4-(cytidine 5'-diphospho)-2-C-methyl-D-erythritol. 4-(Cytidine 5'-diphospho)-2-C-methyl-D-erythritol + ATP <=> 2-Phospho-4-(cytidine 5'-diphospho)-2-C-methyl-D-erythritol + ADP (R05634, EC 2.7.1.148). Catalysed by 4-diphosphocytidyl-2-C-methyl-D-erythritol kinase: SEB_02283.
* trans,trans-Farnesyl diphosphate => di-trans,poly-cis-Undecaprenyl diphosphate. trans,trans-Farnesyl diphosphate + 8 Isopentenyl diphosphate <=> di-trans,poly-cis-Undecaprenyl diphosphate + 8 Diphosphate (R06447, EC 2.5.1.31). Catalysed by undecaprenyl diphosphate synthase: SEB_00916.
* trans,trans-Farnesyl diphosphate => all-trans-Heptaprenyl diphosphate. trans,trans-Farnesyl diphosphate + 4 Isopentenyl diphosphate <=> all-trans-Heptaprenyl diphosphate + 4 Diphosphate (R09247, EC 2.5.1.30). Catalysed by heptaprenyl diphosphate synthase component 1: SEB_01183; heptaprenyl diphosphate synthase component 2: SEB_01181.

Modules complete in this genome
* C10-C20 isoprenoid biosynthesis, bacteria (M00364)
